# Protein export - Aurantimicrobium sp. INA4
KEGG pathway aut03060
Organism: Aurantimicrobium sp. INA4 (Prokaryotes > Bacteria > Actinomycetota > Aurantimicrobium)
Projected from a reference pathway through KEGG orthologs, so not all of it need apply to this organism.
Only part of this genome's gene assignments is listed here.
Class: Genetic Information Processing > Folding, sorting and degradation

The protein export is the active transport of proteins from the cytoplasm to the exterior of the cell, or to the periplasmic compartment in Gram-negative bacteria. The sec dependent pathway is the general protein export system that transports newly synthesized proteins into or across the cell membrane. The translocation channel is formed from a conserved trimeric membrane protein complex, called the Sec61/SecY complex. The twin-arginine translocation (Tat) pathway is another protein transport system that transports folded proteins in bacteria, archaea, and chloroplasts. Many Tat systems comprise three functionally different membrane proteins, TatA, TatB, and TatC, but TatA and TatE seem to have overlapping functions, with TatA having by far the more important role.

## Genes
secA (AINA4_12140): preprotein translocase subunit SecA [K03070; EC 7.4.2.8]
secF (AINA4_08330): preprotein translocase subunit SecF [K03074]
secG (AINA4_09360): preprotein translocase subunit SecG [K03075]
secY (AINA4_01940): preprotein translocase subunit SecY [K03076]
lspA (AINA4_09440): signal peptidase II [K03101; EC 3.4.23.36]
ffh (AINA4_10200): signal recognition particle subunit SRP54 [K03106; EC 3.6.5.4]
tatA (AINA4_07530): sec-independent protein translocase protein TatA [K03116]
tatC (AINA4_07540): sec-independent protein translocase protein TatC [K03118]
